One subsystem of AGORA2 Streptococcus agalactiae GB00002, a genome-scale metabolic model of Streptococcus agalactiae GB00002, version 2.01: 12 reactions and 13 genes.

- 2-Deoxy-5-hydroxymethylcytidine-5-diphosphate + ATP ⇌ 2-Deoxy-5-hydroxymethylcytidine-5-triphosphate + ADP in the cytosol. ATP:2-deoxy-5-hydroxymethylcytidine-5-diphosphate phosphotransferase, encoded by ndk [WP_000438313.1].
- dCMP + H2O + H+ → dUMP + Ammonium in the cytosol. dCMP deaminase irreversible, encoded by SAG0300_RS111415.
- dUMP + H2O → Deoxyuridine + phosphate in the cytosol. 5-Nucleotidase (dUMP) (EC 3.1.3.5, 3.1.3.89), encoded by SAG0300_RS119525.
- dCTP + 2 H2O → dUMP + Ammonium + Diphosphate in the cytosol. dCTP aminohydrolase (dUMP-forming), encoded by SAG0300_RS114570 or WP_000526762.1.
- dUTP + H2O → dUMP + H+ + Diphosphate in the cytosol. DUTP Diphosphatase (EC 3.6.1.-, 3.6.1.23, 3.6.1.9), encoded by (QOR44_RS00815 [WP_000049182.1] or SAG0300_RS117905) or (SAG0300_RS118025 or WP_000905327.1).
- H2O + UMP → phosphate + Uridine in the cytosol. 5-Nucleotidase (UMP) (EC 3.1.3.5), encoded by SAG0300_RS119525.
- phosphate + Uridine ⇌ alpha-D-Ribose 1-phosphate + uracil in the cytosol. Pyrimidine-Nucleoside Phosphorylase (Uracil) (EC 2.4.2.2, 2.4.2.3), encoded by SAG0300_RS118725 or SAG0300_RS117740 or udp [WP_001182060.1].
- dCMP + H2O → Deoxycytidine + phosphate in the cytosol. 5-Nucleotidase (dCMP) (EC 3.1.3.5, 3.1.3.89), encoded by SAG0300_RS119525.
- Deoxycytidine + H2O + H+ → Deoxyuridine + Ammonium in the cytosol. Deoxycytidine Deaminase (EC 3.5.4.5), encoded by (WP_000526762.1 or SAG0300_RS114570) or SAG0300_RS118380.
- CMP + H2O → Cytidine + phosphate in the cytosol. 5-Nucleotidase (CMP) (EC 3.1.3.5, 3.1.3.91), encoded by SAG0300_RS119525.
- Cytidine + H2O + H+ → Ammonium + Uridine in the cytosol. Cytidine Deaminase (EC 3.5.4.5), encoded by (SAG0300_RS114570 or WP_000526762.1) or SAG0300_RS118380.
- dTMP + H2O → phosphate + Thymidine in the cytosol. 5-Nucleotidase (dTMP) (EC 3.1.3.35, 3.1.3.5, 3.1.3.89), encoded by SAG0300_RS119525.

Genes: ndk, SAG0300_RS114570, WP_000526762.1, SAG0300_RS118380, SAG0300_RS111415, QOR44_RS00815, SAG0300_RS117905, SAG0300_RS118025, WP_000905327.1, SAG0300_RS119525, SAG0300_RS118725, SAG0300_RS117740, udp

Subsystem: Pyrimidine catabolism